Mismatch repair - Bacillus thuringiensis serovar kurstaki YBT-1520
KEGG pathway bthr03430
Organism: Bacillus thuringiensis serovar kurstaki YBT-1520 (Prokaryotes > Bacteria > Bacilli > Bacillus)
The steps and any description are KEGG's general ones. This genome's genes are matched to them by orthology.
Class: Genetic Information Processing > Replication and repair

DNA mismatch repair (MMR) is a highly conserved biological pathway that plays a key role in maintaining genomic stability. MMR corrects DNA mismatches generated during DNA replication, thereby preventing mutations from becoming permanent in dividing cells. MMR also suppresses homologous recombination and was recently shown to play a role in DNA damage signaling. Defects in MMR are associated with genome-wide instability, predisposition to certain types of cancer including HNPCC, resistance to certain chemotherapeutic agents, and abnormalities in meiosis and sterility in mammalian systems. The Escherichia coli MMR pathway has been extensively studied and is well characterized. In E. coli, the mismatch-activated MutS-MutL-ATP complex licenses MutH to incise the nearest unmethylated GATC sequence. UvrD and an exonuclease generate a gap. This gap is filled by pol III and DNA ligase. The GATC sites are then methylated by Dam. Several human MMR proteins have been identified based on their homology to E. coli MMR proteins. These include human homologs of MutS and MutL. Although E. coli MutS and MutL proteins are homodimers, human MutS and MutL homologs are heterodimers. The role of hemimethylated dGATC sites as a signal for strand discrimination is not conserved from E. coli to human. Human MMR is presumed to be nick-directed in vivo, and is thought to discriminate daughter and template strands using a strand-specific nick.

[Genes]
YBT1520_00010: DNA polymerase III subunit beta [K02338; EC 2.7.7.7]
YBT1520_00090: DNA polymerase III subunits gamma and tau [K02343; EC 2.7.7.7]
YBT1520_00130: DNA polymerase III subunit delta' [K02341; EC 2.7.7.7]
YBT1520_02060: ATP-dependent DNA helicase PcrA [K03657; EC 5.6.2.4]
ligA (YBT1520_02065): NAD-dependent DNA ligase LigA [K01972; EC 6.5.1.2]
YBT1520_05970: UvrD/Rep family helicase [K03657; EC 5.6.2.4]
YBT1520_07220: ATP-dependent DNA helicase, UvrD/REP family protein [K03657; EC 5.6.2.4]
YBT1520_11880: single-stranded DNA-binding protein [K03111]
YBT1520_16320: DNA polymerase III subunit beta [K02338; EC 2.7.7.7]
YBT1520_18370: DNA mismatch repair protein mutS [K07456]
YBT1520_19200: DNA polymerase III subunit epsilon [K02342; EC 2.7.7.7]
mutL (YBT1520_20030): DNA mismatch repair protein [K03572]
YBT1520_20035: DNA mismatch repair protein MutS [K03555]
polC (YBT1520_20275): DNA polymerase III PolC [K03763; EC 2.7.7.7]
YBT1520_22225: exodeoxyribonuclease VII small subunit [K03602; EC 3.1.11.6]
xseA (YBT1520_22230): exodeoxyribonuclease VII large subunit [K03601; EC 3.1.11.6]
holA (YBT1520_22960): DNA polymerase III subunit delta [K02340; EC 2.7.7.7]
YBT1520_23395: single-stranded-DNA-specific exonuclease RecJ [K07462; EC 3.1.-.-]
YBT1520_24050: recombination and DNA strand exchange inhibitor protein [K07456]
dnaE (YBT1520_24320): DNA polymerase III DnaE [K02337; EC 2.7.7.7]
YBT1520_29190: single-stranded DNA-binding protein [K03111]
YBT1520_30419: ATP-dependent DNA helicase PcrA [K03657; EC 5.6.2.4]
YBT1520_31896: DNA polymerase III, beta subunit [K02338; EC 2.7.7.7]
